# Metabolic pathways - Mycolicibacter heraklionensis (part 3 of 8)
KEGG pathway mher01100
Organism: Mycolicibacter heraklionensis (Prokaryotes > Bacteria > Actinomycetota > Mycolicibacter)
Derived from the reference map by orthology, which does not show that the pathway is active here.

UDP-MurNAc biosynthesis, Fru-6P => UDP-MurNAc (module M00995, complete in this genome):
3) alpha-D-Glucosamine 1-phosphate <=> N-Acetyl-alpha-D-glucosamine 1-phosphate. Acetyl-CoA + alpha-D-Glucosamine 1-phosphate <=> CoA + N-Acetyl-alpha-D-glucosamine 1-phosphate (R05332, EC 2.3.1.157). Catalysed by bifunctional UDP-N-acetylglucosamine pyrophosphorylase / glucosamine-1-phosphate N-acetyltransferase: glmU (K3U94_05365).
4) N-Acetyl-alpha-D-glucosamine 1-phosphate <=> UDP-N-acetyl-alpha-D-glucosamine. UTP + N-Acetyl-alpha-D-glucosamine 1-phosphate <=> Diphosphate + UDP-N-acetyl-alpha-D-glucosamine (R00416, EC 2.7.7.23). Catalysed by bifunctional UDP-N-acetylglucosamine pyrophosphorylase / glucosamine-1-phosphate N-acetyltransferase: glmU.
5) UDP-N-acetyl-alpha-D-glucosamine <=> UDP-N-acetyl-3-(1-carboxyvinyl)-D-glucosamine. Phosphoenolpyruvate + UDP-N-acetyl-alpha-D-glucosamine <=> UDP-N-acetyl-3-(1-carboxyvinyl)-D-glucosamine + Orthophosphate (R00660, EC 2.5.1.7). Catalysed by UDP-N-acetylglucosamine 1-carboxyvinyltransferase: murA (K3U94_07350).
6) UDP-N-acetyl-3-(1-carboxyvinyl)-D-glucosamine <=> UDP-N-acetylmuramate. UDP-N-acetylmuramate + NAD+ <=> UDP-N-acetyl-3-(1-carboxyvinyl)-D-glucosamine + NADH + H+ (R03191, EC 1.3.1.98). Catalysed by UDP-N-acetylmuramate dehydrogenase: K3U94_02740. Alternatively: UDP-N-acetylmuramate + NADP+ <=> UDP-N-acetyl-3-(1-carboxyvinyl)-D-glucosamine + NADPH + H+ (R03192, EC 1.3.1.98). Catalysed by UDP-N-acetylmuramate dehydrogenase: K3U94_02740.

Glyoxylate cycle (module M00012, complete in this genome):
1) Acetyl-CoA + Oxaloacetate <=> Citrate. Reaction R00351 (K3U94_04400, K3U94_04415, K3U94_06135), as in step 1 of module M00009.
2) Citrate <=> cis-Aconitate. Reaction R01325 (K3U94_11790, acnA), as in step 2 of module M00009.
3) cis-Aconitate <=> Isocitrate. Reaction R01900 (K3U94_11790, acnA), as in step 2 of module M00009.
4) Isocitrate <=> Glyoxylate. Isocitrate <=> Succinate + Glyoxylate (R00479, EC 4.1.3.1). Catalysed by isocitrate/methylisocitrate lyase: aceA (K3U94_02660), aceA (K3U94_11475).
5) Acetyl-CoA + Glyoxylate <=> (S)-Malate. (S)-Malate + CoA <=> Acetyl-CoA + H2O + Glyoxylate (R00472, EC 2.3.3.9). Catalysed by malate synthase: K3U94_11050.
6) (S)-Malate <=> Oxaloacetate. Reaction R00342 (K3U94_06710), as in step 10 of module M00009.

Mycolic acid biosynthesis, meromycolic acid + alpha-carboxyacyl-CoA + trehalose => TMM => TDM/mAGP/GMM (module M00887, complete in this genome):
1) Very-long-chain acyl-CoA <=> Very-long-chain alpha-carboxyacyl-CoA. ATP + Very-long-chain acyl-CoA + HCO3- <=> ADP + Orthophosphate + Very-long-chain alpha-carboxyacyl-CoA (R13256, EC 6.4.1.-). Catalysed by acetyl-CoA/propionyl-CoA/long-chain acyl-CoA carboxylase, biotin carboxylase, biotin carboxyl carrier protein: K3U94_17205; long-chain acyl-CoA carboxylase carboxyl transferase subunit: K3U94_22470; propionyl-CoA/long-chain acyl-CoA carboxylase carboxyl transferase subunit: K3U94_17180; acyl-CoA carboxylase epsilon subunit: K3U94_17185.
2) New starting compound: Meromycolic acid <=> Meromycoloyl-[acp Pks13]. ATP + Meromycolic acid + Acyl-carrier protein <=> AMP + Diphosphate + Meromycoloyl-[acp Pks13] (R13274, EC 6.2.1.-). Catalysed by fatty acyl-AMP ligase FadD32: fadD32 (K3U94_22480).
3) Meromycoloyl-[acp Pks13] + Very-long-chain alpha-carboxyacyl-CoA + alpha,alpha-Trehalose <=> Trehalose mycolic-beta-ketoester. Meromycoloyl-[acp] + Very-long-chain alpha-carboxyacyl-CoA + alpha,alpha-Trehalose <=> Trehalose mycolic-beta-ketoester + CoA + CO2 + Acyl-carrier protein (R13275). Catalysed by polyketide synthase 13: K3U94_22475.
4) Trehalose mycolic-beta-ketoester <=> Trehalose monomycolate. Trehalose monomycolate + NADP+ <=> Trehalose mycolic-beta-ketoester + NADPH + H+ (R13276). Catalysed by mycolic acid reductase: K3U94_07640.
5) Trehalose monomycolate <=> Trehalose dimycolate. 2 Trehalose monomycolate <=> alpha,alpha-Trehalose + Trehalose dimycolate (R13277, EC 2.3.1.122). Catalysed by diacylglycerol O-acyltransferase / trehalose O-mycolyltransferase / mycolyltransferase Ag85: K3U94_11260, K3U94_17445, K3U94_22495, K3U94_22805.
6) From the product of step 4: Trehalose monomycolate <=> mAGP. Trehalose monomycolate + AGP <=> alpha,alpha-Trehalose + mAGP (R13278, EC 2.3.1.-). Catalysed by diacylglycerol O-acyltransferase / trehalose O-mycolyltransferase / mycolyltransferase Ag85: K3U94_11260, K3U94_17445, K3U94_22495, K3U94_22805.
7) From the product of step 4: Trehalose monomycolate + D-Glucose <=> Glucose monomycolate. Trehalose monomycolate + D-Glucose <=> alpha,alpha-Trehalose + Glucose monomycolate (R13280, EC 2.3.1.-). Catalysed by diacylglycerol O-acyltransferase / trehalose O-mycolyltransferase / mycolyltransferase Ag85: K3U94_11260, K3U94_17445, K3U94_22495, K3U94_22805.

Methylcitrate cycle (module M00982, complete in this genome):
1) Oxaloacetate + Propanoyl-CoA <=> 2-Methylcitrate. Reaction R00931. No gene is listed for this step.
2) 2-Methylcitrate <=> 2-Methyl-trans-aconitate. Reaction R11263. No gene is listed for this step.
3) 2-Methyl-trans-aconitate <=> (Z)-But-2-ene-1,2,3-tricarboxylate. Reaction R11264. No gene is listed for this step.
- Alternative to steps 2-3: 2-Methylcitrate <=> (Z)-But-2-ene-1,2,3-tricarboxylate. 2-Methylcitrate <=> (Z)-But-2-ene-1,2,3-tricarboxylate + H2O (R04424, EC 4.2.1.79). Catalysed by 2-methylcitrate dehydratase: K3U94_06125.
4) (Z)-But-2-ene-1,2,3-tricarboxylate <=> (2S,3R)-3-Hydroxybutane-1,2,3-tricarboxylate. Reaction R04425. No gene is listed for this step.
5) (2S,3R)-3-Hydroxybutane-1,2,3-tricarboxylate <=> Succinate. (2S,3R)-3-Hydroxybutane-1,2,3-tricarboxylate <=> Pyruvate + Succinate (R00409, EC 4.1.3.30). Catalysed by isocitrate/methylisocitrate lyase: aceA; methylisocitrate lyase: prpB (K3U94_06130).
6) Succinate <=> Fumarate. Reaction R02164 (K3U94_01330, sdhA, K3U94_01325, K3U94_17725, sdhC, K3U94_17715), as in step 8 of module M00009.
7) Fumarate <=> (S)-Malate. Reaction R01082 (K3U94_05865), as in step 9 of module M00009.
8) (S)-Malate <=> Oxaloacetate. Reaction R00342 (K3U94_06710), as in step 10 of module M00009. Alternatively: Reaction R00361 (mqo), as in step 10 of module M00009.

Ornithine biosynthesis, glutamate => ornithine (module M00028, complete in this genome):
1) L-Glutamate <=> N-Acetyl-L-glutamate. Acetyl-CoA + L-Glutamate <=> CoA + N-Acetyl-L-glutamate (R00259, EC 2.3.1.1). Catalysed by amino-acid N-acetyltransferase: K3U94_14075; glutamate N-acetyltransferase / amino-acid N-acetyltransferase: argJ (K3U94_10355); N-acetylglutamate synthase: K3U94_02345.
2) N-Acetyl-L-glutamate <=> N-Acetyl-L-glutamate 5-phosphate. ATP + N-Acetyl-L-glutamate <=> ADP + N-Acetyl-L-glutamate 5-phosphate (R02649, EC 2.7.2.8). Catalysed by acetylglutamate kinase: argB (K3U94_10360).
3) N-Acetyl-L-glutamate 5-phosphate <=> N-Acetyl-L-glutamate 5-semialdehyde. N-Acetyl-L-glutamate 5-semialdehyde + Orthophosphate + NADP+ <=> N-Acetyl-L-glutamate 5-phosphate + NADPH + H+ (R03443, EC 1.2.1.38). Catalysed by N-acetyl-gamma-glutamyl-phosphate reductase: argC (K3U94_10350).
4) N-Acetyl-L-glutamate 5-semialdehyde <=> N-Acetylornithine. N-Acetylornithine + 2-Oxoglutarate <=> N-Acetyl-L-glutamate 5-semialdehyde + L-Glutamate (R02283, EC 2.6.1.11). Catalysed by acetylornithine/N-succinyldiaminopimelate aminotransferase: K3U94_10365.
5) N-Acetylornithine <=> L-Ornithine. N-Acetylornithine + L-Glutamate <=> L-Ornithine + N-Acetyl-L-glutamate (R02282, EC 2.3.1.35). Catalysed by glutamate N-acetyltransferase / amino-acid N-acetyltransferase: argJ.

Guanine ribonucleotide biosynthesis, IMP => GDP,GTP (module M00050, complete in this genome):
1) IMP <=> Xanthosine 5'-phosphate. IMP + NAD+ + H2O <=> Xanthosine 5'-phosphate + NADH + H+ (R01130, EC 1.1.1.205). Catalysed by IMP dehydrogenase: K3U94_18155, guaB (K3U94_18160).
2) Xanthosine 5'-phosphate <=> GMP. ATP + Xanthosine 5'-phosphate + Ammonia <=> AMP + Diphosphate + GMP (R01230, EC 6.3.5.2). Catalysed by GMP synthase (glutamine-hydrolysing): guaA (K3U94_18125). Alternatively: ATP + Xanthosine 5'-phosphate + L-Glutamine + H2O <=> AMP + Diphosphate + GMP + L-Glutamate (R01231, EC 6.3.5.2). Catalysed by GMP synthase (glutamine-hydrolysing): guaA.
3) GMP <=> GDP. ATP + GMP <=> ADP + GDP (R00332, EC 2.7.4.8). Catalysed by guanylate kinase: gmk (K3U94_13070).
4) GDP <=> GTP. ATP + GDP <=> ADP + GTP (R00330, EC 2.7.4.6). Catalysed by nucleoside-diphosphate kinase: ndk.

Pyrimidine ribonucleotide biosynthesis, UMP => UDP/UTP,CDP/CTP (module M00052, complete in this genome):
1) UMP <=> UDP. ATP + UMP <=> ADP + UDP (R00158, EC 2.7.4.22). Catalysed by uridylate kinase: pyrH (K3U94_14805).
2) UDP <=> UTP. ATP + UDP <=> ADP + UTP (R00156, EC 2.7.4.6). Catalysed by nucleoside-diphosphate kinase: ndk.
3) UTP <=> CTP. ATP + UTP + Ammonia <=> ADP + Orthophosphate + CTP (R00571, EC 6.3.4.2). Catalysed by CTP synthase: K3U94_10505. Alternatively: ATP + UTP + L-Glutamine + H2O <=> ADP + Orthophosphate + CTP + L-Glutamate (R00573, EC 6.3.4.2). Catalysed by CTP synthase: K3U94_10505.
4) CTP <=> CDP. ATP + CDP <=> ADP + CTP (R00570, EC 2.7.4.6). Catalysed by nucleoside-diphosphate kinase: ndk.

Ectoine biosynthesis, aspartate => ectoine (module M00033, complete in this genome):
1) L-Aspartate <=> 4-Phospho-L-aspartate. Reaction R00480 (K3U94_21840), as in step 1 of module M00016.
2) 4-Phospho-L-aspartate <=> L-Aspartate 4-semialdehyde. Reaction R02291 (K3U94_21835), as in step 2 of module M00016.
3) L-Aspartate 4-semialdehyde <=> L-2,4-Diaminobutanoate. L-Glutamate + L-Aspartate 4-semialdehyde <=> 2-Oxoglutarate + L-2,4-Diaminobutanoate (R06977, EC 2.6.1.76). Catalysed by diaminobutyrate-2-oxoglutarate transaminase: ectB (K3U94_15435).
4) L-2,4-Diaminobutanoate <=> N(gamma)-Acetyldiaminobutyrate. L-2,4-Diaminobutanoate + Acetyl-CoA <=> N(gamma)-Acetyldiaminobutyrate + CoA (R06978, EC 2.3.1.178). Catalysed by L-2,4-diaminobutyric acid acetyltransferase: ectA (K3U94_15430).
5) N(gamma)-Acetyldiaminobutyrate <=> Ectoine. N(gamma)-Acetyldiaminobutyrate <=> H2O + Ectoine (R06979, EC 4.2.1.108). Catalysed by L-ectoine synthase: K3U94_15440.

NAD biosynthesis, aspartate => quinolinate => NAD (module M00115, complete in this genome):
1) L-Aspartate <=> Iminoaspartate. L-Aspartate + Oxygen <=> Iminoaspartate + Hydrogen peroxide (R00481, EC 1.4.3.16). Catalysed by L-aspartate oxidase: K3U94_12145.
2) Iminoaspartate <=> Quinolinate. Quinolinate + 2 H2O + Orthophosphate <=> Iminoaspartate + Glycerone phosphate (R04292, EC 2.5.1.72). Catalysed by quinolinate synthase: nadA (K3U94_12150).
3) Quinolinate <=> Nicotinate D-ribonucleotide. Nicotinate D-ribonucleotide + Diphosphate + CO2 <=> Quinolinate + 5-Phospho-alpha-D-ribose 1-diphosphate (R03348, EC 2.4.2.19). Catalysed by nicotinate-nucleotide pyrophosphorylase (carboxylating): nadC (K3U94_12140).
4) Nicotinate D-ribonucleotide <=> Deamino-NAD+. ATP + Nicotinate D-ribonucleotide <=> Diphosphate + Deamino-NAD+ (R03005, EC 2.7.7.18). Catalysed by nicotinate-nucleotide adenylyltransferase: nadD (K3U94_08140).
5) Deamino-NAD+ <=> NAD+. ATP + Deamino-NAD+ + L-Glutamine + H2O <=> AMP + Diphosphate + NAD+ + L-Glutamate (R00257, EC 6.3.5.1). Catalysed by NAD+ synthase (glutamine-hydrolysing): K3U94_08085.

Pantothenate biosynthesis, valine/L-aspartate => pantothenate (module M00119, complete in this genome):
1) L-Valine <=> 3-Methyl-2-oxobutanoic acid. Reaction R01214 (K3U94_09395), as in step 5 of module M00019.
2) 3-Methyl-2-oxobutanoic acid <=> 2-Dehydropantoate. 5,10-Methylenetetrahydrofolate + 3-Methyl-2-oxobutanoic acid + H2O <=> Tetrahydrofolate + 2-Dehydropantoate (R01226, EC 2.1.2.11). Catalysed by 3-methyl-2-oxobutanoate hydroxymethyltransferase: panB (K3U94_09300).
3) 2-Dehydropantoate <=> (R)-Pantoate. (R)-Pantoate + NADP+ <=> 2-Dehydropantoate + NADPH + H+ (R02472, EC 1.1.1.169). Catalysed by 2-dehydropantoate 2-reductase: K3U94_07715.
4) New starting compound: L-Aspartate <=> beta-Alanine. L-Aspartate <=> beta-Alanine + CO2 (R00489, EC 4.1.1.11, 4.1.1.15). Catalysed by aspartate 1-decarboxylase: K3U94_21215; glutamate decarboxylase: K3U94_18270.
5) (R)-Pantoate + beta-Alanine <=> Pantothenate. ATP + (R)-Pantoate + beta-Alanine <=> AMP + Diphosphate + Pantothenate (R02473, EC 6.3.2.1). Catalysed by pantoate--beta-alanine ligase: panC (K3U94_21220).

Coenzyme A biosynthesis, pantothenate => CoA (module M00120, complete in this genome):
1) Pantothenate <=> D-4'-Phosphopantothenate. ATP + Pantothenate <=> ADP + D-4'-Phosphopantothenate (R03018, EC 2.7.1.33). Catalysed by type I pantothenate kinase: coaA (K3U94_05820); type III pantothenate kinase: K3U94_21210.
2) D-4'-Phosphopantothenate <=> (R)-4'-Phosphopantothenoyl-L-cysteine. CTP + D-4'-Phosphopantothenate + L-Cysteine <=> CMP + Diphosphate + (R)-4'-Phosphopantothenoyl-L-cysteine (R04231, EC 6.3.2.5). Catalysed by phosphopantothenoylcysteine decarboxylase / phosphopantothenate---cysteine ligase: coaBC (K3U94_13060).
3) (R)-4'-Phosphopantothenoyl-L-cysteine <=> Pantetheine 4'-phosphate. (R)-4'-Phosphopantothenoyl-L-cysteine <=> Pantetheine 4'-phosphate + CO2 (R03269, EC 4.1.1.36). Catalysed by phosphopantothenoylcysteine decarboxylase / phosphopantothenate---cysteine ligase: coaBC.
4) Pantetheine 4'-phosphate <=> Dephospho-CoA. ATP + Pantetheine 4'-phosphate <=> Diphosphate + Dephospho-CoA (R03035, EC 2.7.7.3). Catalysed by pantetheine-phosphate adenylyltransferase: coaD (K3U94_15250).
5) Dephospho-CoA <=> CoA. ATP + Dephospho-CoA <=> ADP + CoA (R00130, EC 2.7.1.24). Catalysed by dephospho-CoA kinase: coaE (K3U94_10195).

Biotin biosynthesis, pimeloyl-ACP/CoA => biotin (module M00123, complete in this genome):
1) Pimeloyl-[acyl-carrier protein] <=> 8-Amino-7-oxononanoate. Pimeloyl-[acyl-carrier protein] + L-Alanine <=> 8-Amino-7-oxononanoate + Acyl-carrier protein + CO2 (R10124, EC 2.3.1.47). Catalysed by 8-amino-7-oxononanoate synthase: K3U94_12205.
2) New starting compound: Pimeloyl-CoA <=> 8-Amino-7-oxononanoate. Pimeloyl-CoA + L-Alanine <=> 8-Amino-7-oxononanoate + CoA + CO2 (R03210, EC 2.3.1.47). Catalysed by 8-amino-7-oxononanoate synthase: K3U94_12205.
3) 8-Amino-7-oxononanoate <=> 7,8-Diaminononanoate. S-Adenosyl-L-methionine + 8-Amino-7-oxononanoate <=> S-Adenosyl-4-methylthio-2-oxobutanoate + 7,8-Diaminononanoate (R03231, EC 2.6.1.62). Catalysed by adenosylmethionine---8-amino-7-oxononanoate aminotransferase: K3U94_12210.
4) 7,8-Diaminononanoate <=> Dethiobiotin. ATP + 7,8-Diaminononanoate + CO2 <=> ADP + Orthophosphate + Dethiobiotin (R03182, EC 6.3.3.3). Catalysed by dethiobiotin synthetase: bioD (K3U94_12200).
5) Dethiobiotin <=> Biotin. Dethiobiotin + Sulfur donor + 2 S-Adenosyl-L-methionine + 2 e- + 2 H+ <=> Biotin + 2 L-Methionine + 2 5'-Deoxyadenosine (R01078, EC 2.8.1.6). Catalysed by biotin synthase: bioB (K3U94_12185).

Assimilatory sulfate reduction, sulfate => H2S (module M00176, complete in this genome):
1) Sulfate <=> Adenylyl sulfate. ATP + Sulfate <=> Diphosphate + Adenylyl sulfate (R00529, EC 2.7.7.4). Catalysed by bifunctional enzyme CysN/CysC: cysC (K3U94_07150); sulfate adenylyltransferase subunit 2: cysD (K3U94_07145).
2) Adenylyl sulfate <=> 3'-Phosphoadenylyl sulfate. ATP + Adenylyl sulfate <=> ADP + 3'-Phosphoadenylyl sulfate (R00509, EC 2.7.1.25). Catalysed by bifunctional enzyme CysN/CysC: cysC.
3) 3'-Phosphoadenylyl sulfate <=> Sulfite. Thioredoxin + 3'-Phosphoadenylyl sulfate <=> Thioredoxin disulfide + Sulfite + Adenosine 3',5'-bisphosphate (R02021, EC 1.8.4.8). Catalysed by phosphoadenosine phosphosulfate reductase: K3U94_08305.
4) Sulfite <=> Hydrogen sulfide. Hydrogen sulfide + 3 NADP+ + 3 H2O <=> Sulfite + 3 NADPH + 3 H+ (R00858, EC 1.8.1.2). Catalysed by sulfite reductase (NADPH) flavoprotein alpha-component: K3U94_08290, K3U94_21045. Alternatively: Hydrogen sulfide + 6 Oxidized ferredoxin + 3 H2O <=> Sulfite + 6 Reduced ferredoxin + 6 H+ (R00859, EC 1.8.7.1). Catalysed by sulfite reductase (ferredoxin): K3U94_08310.

Fatty acid biosynthesis, initiation (module M00082, complete in this genome):
1) Acetyl-CoA <=> Malonyl-CoA. Reaction R00742 (K3U94_16715, K3U94_17205, K3U94_09070), as in step 1 of module M00886.
2) Malonyl-CoA <=> Malonyl-[acyl-carrier protein]. Reaction R01626 (K3U94_09090, K3U94_07540), as in step 2 of module M00886.
3) From the substrate of step 1: Acetyl-CoA <=> Acetyl-[acyl-carrier protein]. Acetyl-CoA + Acyl-carrier protein <=> CoA + Acetyl-[acyl-carrier protein] (R01624, EC 2.3.1.-). Catalysed by fatty acid synthase, bacteria type: K3U94_07540.
4) Acetyl-[acyl-carrier protein] + Malonyl-[acyl-carrier protein] <=> Acetoacetyl-[acp]. Reaction R04355 (K3U94_07540), as in step 1 of module M00083.
- Alternative to steps 3-4: Acetyl-CoA + Malonyl-[acyl-carrier protein] <=> Acetoacetyl-[acp]. Acetyl-CoA + Malonyl-[acyl-carrier protein] <=> Acetoacetyl-[acp] + CoA + CO2 (R10707, EC 2.3.1.180). Catalysed by 3-oxoacyl-[acyl-carrier-protein] synthase III: K3U94_03440.

Galactofuranan biosynthesis, decaprenyl phosphate + UDP-GlcNAc (+ dTDP-Rha/UDP-Galf) => GL-5 (module M00888, complete in this genome):
1) Decaprenol phosphate + UDP-N-acetyl-D-glucosamine <=> GlcNAc-pyrophosphoryldecaprenol. UDP-N-acetyl-D-glucosamine + Decaprenol phosphate <=> UMP + GlcNAc-pyrophosphoryldecaprenol (R12075, EC 2.7.8.35). Catalysed by UDP-GlcNAc:undecaprenyl-phosphate/decaprenyl-phosphate GlcNAc-1-phosphate transferase: K3U94_07290.
2) GlcNAc-pyrophosphoryldecaprenol + dTDP-L-rhamnose <=> Rhamnosyl-N-acetyl-glucosaminyl-decaprenyl diphosphate. dTDP-L-rhamnose + GlcNAc-pyrophosphoryldecaprenol <=> dTDP + Rhamnosyl-N-acetyl-glucosaminyl-decaprenyl diphosphate (R12077, EC 2.4.1.289). Catalysed by N-acetylglucosaminyl-diphospho-decaprenol L-rhamnosyltransferase: K3U94_17070.
3) Rhamnosyl-N-acetyl-glucosaminyl-decaprenyl diphosphate + UDP-alpha-D-galactofuranose <=> Glycolipid 3. UDP-alpha-D-galactofuranose + Rhamnosyl-N-acetyl-glucosaminyl-decaprenyl diphosphate <=> UDP + Glycolipid 3 (R12078, EC 2.4.1.287). Catalysed by rhamnopyranosyl-N-acetylglucosaminyl-diphospho-decaprenol beta-1,3/1,4-galactofuranosyltransferase: K3U94_22330.
4) Glycolipid 3 <=> Glycolipid 4. UDP-alpha-D-galactofuranose + Glycolipid 3 <=> UDP + Glycolipid 4 (R12079, EC 2.4.1.287). Catalysed by rhamnopyranosyl-N-acetylglucosaminyl-diphospho-decaprenol beta-1,3/1,4-galactofuranosyltransferase: K3U94_22330.
5) Glycolipid 4 <=> Glycolipid 5. UDP-alpha-D-galactofuranose + Glycolipid 4 <=> UDP + Glycolipid 5 (R12080, EC 2.4.1.288). Catalysed by galactofuranosylgalactofuranosylrhamnosyl-N-acetylglucosaminyl-diphospho-decaprenol beta-1,5/1,6-galactofuranosyltransferase: K3U94_22515.

GABA (gamma-Aminobutyrate) shunt (module M00027, complete in this genome):
1) L-Glutamate <=> 4-Aminobutanoate. L-Glutamate <=> 4-Aminobutanoate + CO2 (R00261, EC 4.1.1.15). Catalysed by glutamate decarboxylase: K3U94_18270.
2) 4-Aminobutanoate <=> Succinate semialdehyde. 4-Aminobutanoate + 2-Oxoglutarate <=> Succinate semialdehyde + L-Glutamate (R01648, EC 2.6.1.19). Catalysed by 4-aminobutyrate aminotransferase / (S)-3-amino-2-methylpropionate transaminase / 5-aminovalerate transaminase: gabT (K3U94_13410).
3) Succinate semialdehyde <=> Succinate. Succinate semialdehyde + NAD+ + H2O <=> Succinate + NADH + H+ (R00713, EC 1.2.1.16). Catalysed by succinate-semialdehyde dehydrogenase / glutarate-semialdehyde dehydrogenase: K3U94_01230, K3U94_01625, K3U94_18560, K3U94_20620. Alternatively: Succinate semialdehyde + NADP+ + H2O <=> Succinate + NADPH + H+ (R00714, EC 1.2.1.16, 1.2.1.79). Catalysed by succinate-semialdehyde dehydrogenase / glutarate-semialdehyde dehydrogenase: K3U94_01230, K3U94_01625, K3U94_18560, K3U94_20620.

Methionine degradation (module M00035, complete in this genome):
1) L-Methionine <=> S-Adenosyl-L-methionine. Orthophosphate + Diphosphate + S-Adenosyl-L-methionine <=> ATP + L-Methionine + H2O (R00177, EC 2.5.1.6). Catalysed by S-adenosylmethionine synthetase: metK (K3U94_13045).
2) S-Adenosyl-L-methionine <=> S-Adenosyl-L-homocysteine. S-Adenosyl-L-methionine + DNA cytosine <=> S-Adenosyl-L-homocysteine + 5-Methylcytosine in DNA (R04858, EC 2.1.1.37). Catalysed by DNA (cytosine-5)-methyltransferase 1: K3U94_03485.
3) S-Adenosyl-L-homocysteine <=> L-Homocysteine. S-Adenosyl-L-homocysteine + H2O <=> Adenosine + L-Homocysteine (R00192, EC 3.13.2.1). Catalysed by adenosylhomocysteinase: ahcY (K3U94_16965).
4) L-Serine + L-Homocysteine <=> L-Cystathionine. L-Serine + L-Homocysteine <=> L-Cystathionine + H2O (R01290, EC 4.2.1.22). Catalysed by cystathionine beta-synthase: K3U94_05735.

Adenine ribonucleotide biosynthesis, IMP => ADP,ATP (module M00049, complete in this genome):
1) IMP <=> N6-(1,2-Dicarboxyethyl)-AMP. GTP + IMP + L-Aspartate <=> GDP + Orthophosphate + N6-(1,2-Dicarboxyethyl)-AMP (R01135, EC 6.3.4.4). Catalysed by adenylosuccinate synthase: K3U94_02110.
2) N6-(1,2-Dicarboxyethyl)-AMP <=> AMP. N6-(1,2-Dicarboxyethyl)-AMP <=> Fumarate + AMP (R01083, EC 4.3.2.2). Catalysed by adenylosuccinate lyase: purB.
3) AMP <=> ADP. ATP + AMP <=> 2 ADP (R00127, EC 2.7.4.3). Catalysed by adenylate kinase: K3U94_18805.
4) ADP <=> ATP. ATP + NDP <=> ADP + Nucleoside triphosphate (R00331, EC 2.7.4.6). Catalysed by nucleoside-diphosphate kinase: ndk.

Glycine cleavage system (module M00621, complete in this genome):
1) Glycine + Lipoylprotein <=> [Protein]-S8-aminomethyldihydrolipoyllysine + CO2 (R03425, EC 1.4.4.2). Catalysed by glycine cleavage system P protein (glycine dehydrogenase): gcvP (K3U94_11035).
2) [Protein]-S8-aminomethyldihydrolipoyllysine + Tetrahydrofolate <=> Dihydrolipoylprotein + 5,10-Methylenetetrahydrofolate + Ammonia (R04125, EC 2.1.2.10). Catalysed by glycine cleavage system T protein (aminomethyltransferase): gcvT (K3U94_09390).
3) Dihydrolipoylprotein <=> Lipoylprotein. Dihydrolipoylprotein + NAD+ <=> Lipoylprotein + NADH + H+ (R03815, EC 1.8.1.4). Catalysed by dihydrolipoyl dehydrogenase: K3U94_00590, lpdA.
4) From the substrate of step 2: Glycine + Tetrahydrofolate <=> Ammonia + 5,10-Methylenetetrahydrofolate. Glycine + Tetrahydrofolate + NAD+ <=> 5,10-Methylenetetrahydrofolate + Ammonia + CO2 + NADH + H+ (R01221, EC 1.4.1.27). Catalysed by glycine cleavage system P protein (glycine dehydrogenase): gcvP; dihydrolipoyl dehydrogenase: K3U94_00590, lpdA; glycine cleavage system T protein (aminomethyltransferase): gcvT; glycine cleavage system H protein: gcvH (K3U94_10995).

Galactose degradation, Leloir pathway, galactose => alpha-D-glucose-1P (module M00632, complete in this genome):
1) D-Galactose <=> alpha-D-Galactose (R10619, EC 5.1.3.3). Catalysed by aldose 1-epimerase: K3U94_02000.
2) alpha-D-Galactose <=> alpha-D-Galactose 1-phosphate. ATP + alpha-D-Galactose <=> ADP + alpha-D-Galactose 1-phosphate (R01092, EC 2.7.1.6). Catalysed by galactokinase: K3U94_03330.
3) alpha-D-Galactose 1-phosphate + UDP-glucose <=> UDP-alpha-D-galactose + D-Glucose 1-phosphate. UDP-glucose + alpha-D-Galactose 1-phosphate <=> D-Glucose 1-phosphate + UDP-alpha-D-galactose (R00955, EC 2.7.7.12). Catalysed by UDPglucose--hexose-1-phosphate uridylyltransferase: galT (K3U94_03325).
4) UDP-alpha-D-galactose <=> UDP-glucose. UDP-glucose <=> UDP-alpha-D-galactose (R00291, EC 5.1.3.2). Catalysed by UDP-glucose 4-epimerase: K3U94_02880, K3U94_21395.

Leucine biosynthesis, 2-oxoisovalerate => 2-oxoisocaproate (module M00432, complete in this genome):
1) 3-Methyl-2-oxobutanoic acid + Acetyl-CoA <=> alpha-Isopropylmalate. alpha-Isopropylmalate + CoA <=> Acetyl-CoA + 3-Methyl-2-oxobutanoic acid + H2O (R01213, EC 2.3.3.13). Catalysed by 2-isopropylmalate synthase: leuA (K3U94_21850).
2) alpha-Isopropylmalate => (2R,3S)-3-Isopropylmalate. alpha-Isopropylmalate <=> 2-Isopropylmaleate + H2O (R03968, EC 4.2.1.33). Catalysed by 3-isopropylmalate/(R)-2-methylmalate dehydratase large subunit: leuC (K3U94_15390); 3-isopropylmalate/(R)-2-methylmalate dehydratase small subunit: leuD (K3U94_15385). Then: (2R,3S)-3-Isopropylmalate <=> 2-Isopropylmaleate + H2O (R04001, EC 4.2.1.33). Catalysed by 3-isopropylmalate/(R)-2-methylmalate dehydratase large subunit: leuC; 3-isopropylmalate/(R)-2-methylmalate dehydratase small subunit: leuD.
3) (2R,3S)-3-Isopropylmalate <=> 4-Methyl-2-oxopentanoate. (2R,3S)-3-Isopropylmalate + NAD+ <=> (2S)-2-Isopropyl-3-oxosuccinate + NADH + H+ (R04426, EC 1.1.1.85). Catalysed by 3-isopropylmalate dehydrogenase: K3U94_15540. Then: 4-Methyl-2-oxopentanoate + CO2 <=> (2S)-2-Isopropyl-3-oxosuccinate (R01652). Non-enzymatic.

dTDP-L-Rha biosynthesis, Glc-1P => dTDP-L-Rha (module M00793, complete in this genome):
1) D-Glucose 1-phosphate <=> dTDP-glucose. dTTP + D-Glucose 1-phosphate <=> Diphosphate + dTDP-glucose (R02328, EC 2.7.7.24). Catalysed by glucose-1-phosphate thymidylyltransferase: rfbA (K3U94_01885).
2) dTDP-glucose <=> dTDP-4-oxo-6-deoxy-D-glucose. dTDP-glucose <=> dTDP-4-oxo-6-deoxy-D-glucose + H2O (R06513, EC 4.2.1.46). Catalysed by dTDP-glucose 4,6-dehydratase: rfbB (K3U94_18550).
3) dTDP-4-oxo-6-deoxy-D-glucose <=> dTDP-4-dehydro-beta-L-rhamnose (R06514, EC 5.1.3.13). Catalysed by dTDP-4-dehydrorhamnose 3,5-epimerase: rfbC (K3U94_18555).
4) dTDP-4-dehydro-beta-L-rhamnose <=> dTDP-L-rhamnose. dTDP-L-rhamnose + NADP+ <=> dTDP-4-dehydro-beta-L-rhamnose + NADPH + H+ (R02777, EC 1.1.1.133). Catalysed by dTDP-4-dehydrorhamnose reductase: rfbD (K3U94_17075).

Glycogen biosynthesis, glucose-1P => glycogen/starch (module M00854, complete in this genome):
1) D-Glucose 1-phosphate <=> UDP-glucose. UTP + D-Glucose 1-phosphate <=> Diphosphate + UDP-glucose (R00289, EC 2.7.7.9). Catalysed by UTP--glucose-1-phosphate uridylyltransferase: K3U94_05150.
2) UDP-glucose <=> Amylose. UDP-glucose + Amylose <=> UDP + Amylose (R00292, EC 2.4.1.11). Catalysed by glycogen synthase: K3U94_15740.
3) From the substrate of step 1: D-Glucose 1-phosphate <=> ADP-glucose. ATP + D-Glucose 1-phosphate <=> Diphosphate + ADP-glucose (R00948, EC 2.7.7.27). Catalysed by glucose-1-phosphate adenylyltransferase: glgC (K3U94_06580).
4) ADP-glucose <=> Amylose. Reaction R02421. No gene is listed for this step.
5) Amylose <=> Starch (R02110, EC 2.4.1.18). Catalysed by 1,4-alpha-glucan branching enzyme: glgB (K3U94_07420), glgB (K3U94_21080); 1,4-alpha-glucan branching enzyme: K3U94_15735.

Lipoic acid biosynthesis, plants and bacteria, octanoyl-ACP => dihydrolipoyl-E2/H (module M00881, complete in this genome):
1) Octanoyl-[acp] <=> [Lipoyl-carrier protein E2]-N6-octanoyl-L-lysine. Octanoyl-[acp] + Lipoyl-carrier protein E2 <=> [Lipoyl-carrier protein E2]-N6-octanoyl-L-lysine + Acyl-carrier protein (R12427, EC 2.3.1.181). Catalysed by lipoyl(octanoyl) transferase: lipB (K3U94_09360).
2) [Lipoyl-carrier protein E2]-N6-octanoyl-L-lysine <=> Enzyme N6-(dihydrolipoyl)lysine. [Lipoyl-carrier protein E2]-N6-octanoyl-L-lysine + [Fe-S] cluster scaffold protein carrying a [4Fe-4S]2+ cluster + 2 S-Adenosyl-L-methionine + 2 Reduced [2Fe-2S] ferredoxin + 8 H+ <=> Enzyme N6-(dihydrolipoyl)lysine + [Fe-S] cluster scaffold protein + 2 Hydrogen sulfide + 4 Fe2+ + 2 L-Methionine + 2 5'-Deoxyadenosine + 2 Oxidized [2Fe-2S] ferredoxin (R12423, EC 2.8.1.8). Catalysed by lipoyl synthase: K3U94_09355.
3) From the substrate of step 1: Octanoyl-[acp] <=> [Glycine cleavage system H]-N6-octanoyl-L-lysine. Octanoyl-[acp] + Glycine cleavage system H <=> [Glycine cleavage system H]-N6-octanoyl-L-lysine + Acyl-carrier protein (R12428, EC 2.3.1.181). Catalysed by lipoyl(octanoyl) transferase: lipB.
4) [Glycine cleavage system H]-N6-octanoyl-L-lysine <=> Dihydrolipoylprotein. [Glycine cleavage system H]-N6-octanoyl-L-lysine + [Fe-S] cluster scaffold protein carrying a [4Fe-4S]2+ cluster + 2 S-Adenosyl-L-methionine + 2 Reduced [2Fe-2S] ferredoxin + 8 H+ <=> Dihydrolipoylprotein + [Fe-S] cluster scaffold protein + 2 Hydrogen sulfide + 4 Fe2+ + 2 L-Methionine + 2 5'-Deoxyadenosine + 2 Oxidized [2Fe-2S] ferredoxin (R12424, EC 2.8.1.8). Catalysed by lipoyl synthase: K3U94_09355.

Serine biosynthesis, glycerate-3P => serine (module M00020, complete in this genome):
1) 3-Phospho-D-glycerate <=> 3-Phosphonooxypyruvate. 3-Phospho-D-glycerate + NAD+ <=> 3-Phosphonooxypyruvate + NADH + H+ (R01513, EC 1.1.1.95). Catalysed by D-3-phosphoglycerate dehydrogenase / 2-oxoglutarate reductase: serA (K3U94_15545).
2) 3-Phosphonooxypyruvate <=> O-Phospho-L-serine. O-Phospho-L-serine + 2-Oxoglutarate <=> 3-Phosphonooxypyruvate + L-Glutamate (R04173, EC 2.6.1.52). Catalysed by phosphoserine aminotransferase: serC (K3U94_04385).
3) O-Phospho-L-serine <=> L-Serine. O-Phospho-L-serine + H2O <=> L-Serine + Orthophosphate (R00582, EC 3.1.3.3). Catalysed by phosphoserine phosphatase: serB (K3U94_15865).

Proline biosynthesis, glutamate => proline (module M00015, complete in this genome):
1) L-Glutamate <=> L-Glutamyl 5-phosphate. ATP + L-Glutamate <=> ADP + L-Glutamyl 5-phosphate (R00239, EC 2.7.2.11). Catalysed by glutamate 5-kinase: proB (K3U94_08045).
2) L-Glutamyl 5-phosphate <=> L-Glutamate 5-semialdehyde. L-Glutamate 5-semialdehyde + Orthophosphate + NADP+ <=> L-Glutamyl 5-phosphate + NADPH + H+ (R03313, EC 1.2.1.41). Catalysed by glutamate-5-semialdehyde dehydrogenase: K3U94_08115.
3) L-Glutamate 5-semialdehyde <=> (S)-1-Pyrroline-5-carboxylate. L-Glutamate 5-semialdehyde <=> (S)-1-Pyrroline-5-carboxylate + H2O (R03314). Non-enzymatic.
4) (S)-1-Pyrroline-5-carboxylate <=> L-Proline. L-Proline + NADP+ <=> (S)-1-Pyrroline-5-carboxylate + NADPH + H+ (R01251, EC 1.5.1.2). Catalysed by pyrroline-5-carboxylate reductase: proC (K3U94_02865).

Acylglycerol degradation (module M00098, complete in this genome):
1) Triacylglycerol <=> 1,2-Diacyl-sn-glycerol. Triacylglycerol + H2O <=> 1,2-Diacyl-sn-glycerol + Fatty acid (R02250, EC 3.1.1.3). Catalysed by triacylglycerol lipase: K3U94_12345.
2) 1,2-Diacyl-sn-glycerol <=> 1-Acylglycerol. 1,2-Diacyl-sn-glycerol + H2O <=> 1-Acylglycerol + Fatty acid (R02687, EC 3.1.1.3). Catalysed by triacylglycerol lipase: K3U94_12345.
3) 1-Acylglycerol <=> Glycerol. 1-Acylglycerol + H2O <=> Glycerol + Fatty acid (R01351, EC 3.1.1.23). Catalysed by acylglycerol lipase: K3U94_00915.

Propanoyl-CoA metabolism, propanoyl-CoA => succinyl-CoA (module M00741, complete in this genome):
1) Propanoyl-CoA <=> (S)-Methylmalonyl-CoA. ATP + Propanoyl-CoA + HCO3- <=> ADP + Orthophosphate + (S)-Methylmalonyl-CoA (R01859, EC 6.4.1.3). Catalysed by acetyl-CoA/propionyl-CoA/long-chain acyl-CoA carboxylase, biotin carboxylase, biotin carboxyl carrier protein: K3U94_17205; acetyl-CoA/propionyl-CoA carboxylase carboxyl transferase subunit: K3U94_09070; propionyl-CoA/long-chain acyl-CoA carboxylase carboxyl transferase subunit: K3U94_17180; acyl-CoA carboxylase epsilon subunit: K3U94_17185.
2) (S)-Methylmalonyl-CoA <=> (R)-Methylmalonyl-CoA. (R)-Methylmalonyl-CoA <=> (S)-Methylmalonyl-CoA (R02765, EC 5.1.99.1). Catalysed by methylmalonyl-CoA/ethylmalonyl-CoA epimerase: mce (K3U94_07405).
3) (R)-Methylmalonyl-CoA <=> Succinyl-CoA (R00833, EC 5.4.99.2). Catalysed by methylmalonyl-CoA mutase: scpA (K3U94_12485), mutA (K3U94_12490); methylmalonyl-CoA mutase, N-terminal domain: K3U94_03960; methylmalonyl-CoA mutase, C-terminal domain: K3U94_03965.

Dissimilatory nitrate reduction, nitrate => ammonia (module M00530, complete in this genome):
1) Nitrate <=> Nitrite. Nitrite + Acceptor + H2O <=> Nitrate + Reduced acceptor (R00798, EC 1.7.99.-). Catalysed by nitrate reductase / nitrite oxidoreductase, alpha subunit: K3U94_06365; nitrate reductase / nitrite oxidoreductase, beta subunit: narH (K3U94_06370); nitrate reductase gamma subunit: narI (K3U94_06380). Alternatively: Nitrate + Hydroquinone <=> Nitrite + Quinone + H2O (R09497, EC 1.7.5.1). Catalysed by nitrate reductase / nitrite oxidoreductase, alpha subunit: K3U94_06365; nitrate reductase / nitrite oxidoreductase, beta subunit: narH; nitrate reductase gamma subunit: narI.
2) Nitrite <=> Ammonia. Ammonia + 3 NAD+ + 2 H2O <=> Nitrite + 3 NADH + 3 H+ (R00787, EC 1.7.1.15). Catalysed by nitrite reductase (NADH) large subunit: nirB (K3U94_01350); nitrite reductase (NADH) small subunit: nirD (K3U94_01355).
